Cardiolipin Biosynthesis CL(20:3(11Z,14Z,17Z)/18:2(9Z,12Z)/22:5(4Z,7Z,10Z,13Z,16Z)/16:1(9Z)) (SMP0703982)

Organism: Rattus norvegicus
Category: Metabolite Pathway / Metabolic

Summary:
Cardiolipin (CL) is an important component of the inner mitochondrial membrane where it constitutes about 20% of the total lipid composition. It is essential for the optimal function of numerous enzymes that are involved in mitochondrial energy metabolism (Wikipedia). Cardiolipin biosynthesis occurs mainly in the mitochondria, but there also exists an alternative synthesis route for CDP-diacylglycerol that takes place in the endoplasmic reticulum. This second route may supplement this pathway. All membrane-localized enzymes are coloured dark green in the image. First, dihydroxyacetone phosphate (or glycerone phosphate) from glycolysis is used by the cytosolic enzyme glycerol-3-phosphate dehydrogenase [NAD(+)] to synthesize sn-glycerol 3-phosphate. Second, the mitochondrial outer membrane enzyme glycerol-3-phosphate acyltransferase esterifies an acyl-group to the sn-1 position of sn-glycerol 3-phosphate to form 1-acyl-sn-glycerol 3-phosphate (lysophosphatidic acid or LPA). Third, the enzyme 1-acyl-sn-glycerol-3-phosphate acyltransferase converts LPA into phosphatidic acid (PA or 1,2-diacyl-sn-glycerol 3-phosphate) by esterifying an acyl-group to the sn-2 position of the glycerol backbone. PA is then transferred to the inner mitochondrial membrane to continue cardiolipin synthesis. Fourth, magnesium-dependent phosphatidate cytidylyltransferase catalyzes the conversion of PA into CDP-diacylglycerol. Fifth, CDP-diacylglycerol--glycerol-3-phosphate 3-phosphatidyltransferase synthesizes phosphatidylglycerophosphate (PGP). Sixth, phosphatidylglycerophosphatase and protein-tyrosine phosphatase dephosphorylates PGP to form phosphatidylglycerol (PG). Last, cardiolipin synthase catalyzes the synthesis of cardiolipin by transferring a phosphatidyl group from a second CDP-diacylglycerol to PG. It requires a divalent metal cation cofactor.

References:
PMID 15057822, PMID 22673903, PMID 15489334, PMID 15632090